Transport, Outer Membrane Porin in an organism or community that the file does not name
Subsystem of CP000712 (sDiegoMart/coralme), a genome-scale metabolic model of an organism or community that the file does not name. It holds 114 reactions and 7 genes.
The model file names no subsystems; reactions are grouped by the subsystem or pathway that their identifiers have in BiGG, VMH, KEGG or MetaCyc, so a group may be only a fragment of its pathway.

1. 4-aminobutyrate transport via diffusion (extracellular to periplasm)
   4-Aminobutanoate [extracellular space] <=> 4-Aminobutanoate [periplasm]

2. Cisaconitat transport via diffusion extracellular to periplasm
   Cis-Aconitate [extracellular space] <=> Cis-Aconitate [periplasm]
   Genes: G_PA14_54520

3. Acetate transport via diffusion (extracellular to periplasm)
   Acetate [extracellular space] <=> Acetate [periplasm]

4. Adenine transport via diffusion (extracellular to periplasm)
   Adenine [extracellular space] <=> Adenine [periplasm]

5. Alpha-ketoglutarate transport via diffusion (extracellular to periplasm)
   2-Oxoglutarate [extracellular space] <=> 2-Oxoglutarate [periplasm]

6. L-alanine transport via diffusion (extracellular to periplasm)
   L-Alanine [extracellular space] <=> L-Alanine [periplasm]

7. Allantoin transport via diffusion (extracellular to periplasm)
   Allantoin [extracellular space] <=> Allantoin [periplasm]

8. L-arabinose transport via diffusion (extracellular to periplasm)
   L-Arabinose [extracellular space] <=> L-Arabinose [periplasm]

9. L-aspartate transport via diffusion (extracellular to periplasm)
   L-Aspartate [extracellular space] <=> L-Aspartate [periplasm]

10. Calcium (Ca+2) transport via diffusion (extracellular to periplasm), EC 3.6.3.8
   Calcium [extracellular space] <=> Calcium [periplasm]

11. Cadmium (Cd+2) transport via diffusion (extracellular to periplasm)
   Cadmium [extracellular space] <=> Cadmium [periplasm]

12. Citrate transport via diffusion (extracellular to periplasm)
   Citrate [extracellular space] <=> Citrate [periplasm]
   Genes: G_PA14_54520

13. Chloride (Cl-1) transport via diffusion (extracellular to periplasm)
   Chloride [extracellular space] <=> Chloride [periplasm]

14. Chloramphenicol transport via diffusion (extracellular to periplasm)
   Chloramphenicol [extracellular space] <=> Chloramphenicol [periplasm]

15. CO2 transport via diffusion (extracellular to periplasm)
   CO2 [extracellular space] <=> CO2 [periplasm]
   Genes: G_PA_s0001

16. Cobalt (Co+2) transport via diffusion (extracellular to periplasm)
   Co2+ [extracellular space] <=> Co2+ [periplasm]

17. L-carnitine transport via diffusion (extracellular to periplasm)
   L-Carnitine [extracellular space] <=> L-Carnitine [periplasm]

18. Cytosine transport via diffusion (extracellular to periplasm)
   Cytosine [extracellular space] <=> Cytosine [periplasm]

19. Copper (Cu+2) transport via diffusion (extracellular to periplasm)
   Cu2+ [extracellular space] <=> Cu2+ [periplasm]

20. Copper (Cu+1) transport via diffusion (extracellular to periplasm)
   Cu+ [extracellular space] <=> Cu+ [periplasm]

21. D-lactate transport via diffusion (extracellular to periplasm)
   D-Lactate [extracellular space] <=> D-Lactate [periplasm]

22. Ethanolamine transport via diffusion (extracellular)
   Ethanolamine [extracellular space] <=> Ethanolamine [periplasm]

23. Ethanol transport via diffusion (extracellular to periplasm)
   Ethanol [extracellular space] <=> Ethanol [periplasm]

24. Iron (II) transport via diffusion (extracellular to periplasm)
   Fe2+ [extracellular space] <=> Fe2+ [periplasm]

25. Formate transport via diffusion (extracellular to periplasm)
   Formate [extracellular space] <=> Formate [periplasm]

26. Fumarate transport via diffusion (extracellular to periplasm)
   Fumarate [extracellular space] <=> Fumarate [periplasm]

27. Glycero-3-phosphocholine transport via diffusion (extracellular to periplasm)
   Sn-Glycero-3-phosphocholine [extracellular space] <=> Sn-Glycero-3-phosphocholine [periplasm]

28. Glycero-3-phospho-1-inositol transport via diffusion (extracellular to periplasm)
   Sn-Glycero-3-phospho-1-inositol [extracellular space] <=> Sn-Glycero-3-phospho-1-inositol [periplasm]

29. Glycerophosphserine transport via diffusion (extracellular to periplasm)
   Glycerophosphoserine [extracellular space] <=> Glycerophosphoserine [periplasm]

30. D-galactonate transport via diffusion (extracellular to periplasm)
   D-Galactonate [extracellular space] <=> D-Galactonate [periplasm]

31. D-galactarte transport via diffusion (extracellular to periplasm)
   D-Galactarate [extracellular space] <=> D-Galactarate [periplasm]

32. D-galacturonate transport via diffusion (extracellular to periplasm)
   D-Galacturonate [extracellular space] <=> D-Galacturonate [periplasm]

33. D-glucarate transport via diffusion (extracellular to periplasm)
   D-Glucarate [extracellular space] <=> D-Glucarate [periplasm]

34. Glucose transport via diffusion (extracellular to periplasm)
   D-Glucose [extracellular space] <=> D-Glucose [periplasm]
   Genes: G_PA14_23030

35. D-glucuronat transport via diffusion (extracellular to periplasm)
   D-Glucuronate [extracellular space] <=> D-Glucuronate [periplasm]

36. Glyceraldehyde transport via diffusion (extracellular to periplasm)
   D-Glyceraldehyde [extracellular space] <=> D-Glyceraldehyde [periplasm]

37. Glycine betaine transport via diffusion (extracellular to periplasm)
   Glycine betaine [extracellular space] <=> Glycine betaine [periplasm]

38. Glycerol-2-phosphate transport via diffusion (extracellular to periplasm)
   Glycerol 2-phosphate [extracellular space] <=> Glycerol 2-phosphate [periplasm]

39. Glycerol transport via diffusion (extracellular to periplasm)
   Glycerol [extracellular space] <=> Glycerol [periplasm]
   Genes: G_PA14_23030

40. H2O transport via diffusion (extracellular to periplasm)
   H2O [extracellular space] <=> H2O [periplasm]
   Genes: G_PA_s0001

41. Hydrogen transport via diffusion (extracellular to periplasm)
   H2 [extracellular space] <=> H2 [periplasm]

42. Mercury (Hg+2) transport via diffusion (extracellular to periplasm)
   Hg2+ [extracellular space] <=> Hg2+ [periplasm]

43. L-histidine transport via diffusion (extracellular to periplasm)
   L-Histidine [extracellular space] <=> L-Histidine [periplasm]
   Genes: G_PA14_02020

44. L-homoserine transport via diffusion (extracellular to periplasm)
   L-Homoserine [extracellular space] <=> L-Homoserine [periplasm]

45. Proton transport via diffusion (extracellular to periplasm)
   H+ [extracellular space] <=> H+ [periplasm]

46. Hypoxanthine transport via diffusion (extracellular to periplasm)
   Hypoxanthine [extracellular space] <=> Hypoxanthine [periplasm]

47. Citrate transport via diffusion extracellular to periplasm
   Isocitrate [extracellular space] <=> Isocitrate [periplasm]
   Genes: G_PA14_54520

48. L-isoleucine transport via diffusion (extracellular to periplasm)
   L-Isoleucine [extracellular space] <=> L-Isoleucine [periplasm]

49. Inositol transport via diffusion (extracellular to periplasm)
   Myo-Inositol [extracellular space] <=> Myo-Inositol [periplasm]

50. Potassium transport via diffusion (extracellular to periplasm)
   Potassium [extracellular space] <=> Potassium [periplasm]

51. L-leucine transport via diffusion (extracellular to periplasm)
   L-Leucine [extracellular space] <=> L-Leucine [periplasm]

52. L-lactate transport via diffusion (extracellular to periplasm)
   L-Lactate [extracellular space] <=> L-Lactate [periplasm]

53. Malate transport via diffusion (extracellular to periplasm)
   L-Malate [extracellular space] <=> L-Malate [periplasm]

54. Methanol transport via diffusion (extracellular to periplasm)
   Methanol [extracellular space] <=> Methanol [periplasm]
   Genes: G_PA_s0001

55. Magnesium (Mg+2) transport via diffusion (extracellular to periplasm)
   Magnesium [extracellular space] <=> Magnesium [periplasm]

56. Manganese (Mn+2) transport via diffusion (extracellular to periplasm)
   Mn2+ [extracellular space] <=> Mn2+ [periplasm]

57. Molybdate transport via diffusion (extracellular to periplasm)
   Molybdate [extracellular space] <=> Molybdate [periplasm]

58. Sodium transport via diffusion (extracellular to periplasm)
   Sodium [extracellular space] <=> Sodium [periplasm]

59. Ammonia transport via diffusion (extracellular to periplasm)
   Ammonium [extracellular space] <=> Ammonium [periplasm]

60. Nickel transport via diffusion (extracellular to periplasm)
   Nickel [extracellular space] <=> Nickel [periplasm]

61. Nitrite transport via diffusion (extracellular to periplasm)
   Nitrite [extracellular space] <=> Nitrite [periplasm]

62. Nitric oxide transport via diffusion (extracellular to periplasm)
   Nitric oxide [extracellular space] <=> Nitric oxide [periplasm]

63. Oxaloacetate transport via diffusion extracellular to periplasm, EC 5.3.2.2
   Oxaloacetate [extracellular space] <=> Oxaloacetate [periplasm]

64. Orotate transport via diffusion (extracellular to periplasm)
   Orotate [extracellular space] <=> Orotate [periplasm]

65. L-phenylalanine transport via diffusion (extracellular to periplasm)
   L-Phenylalanine [extracellular space] <=> L-Phenylalanine [periplasm]

66. Phosphate transport via diffusion (extracellular to periplasm)
   Phosphate [extracellular space] <=> Phosphate [periplasm]
   Genes: G_PA14_21620

67. Propionate transport via diffusion
   Propionate (n-C3:0) [extracellular space] <=> Propionate (n-C3:0) [periplasm]

68. 3-phenylpropionate transport via diffusion (extracellular to periplasm)
   Phenylpropanoate [extracellular space] <=> Phenylpropanoate [periplasm]

69. Phosphonate transport via diffusion (extracellular to periplasm)
   Phosphonate [extracellular space] <=> Phosphonate [periplasm]

70. L-proline transport via diffusion (extracellular to periplasm)
   L-Proline [extracellular space] <=> L-Proline [periplasm]
   Genes: G_PA14_29220

71. Pyruvate transport via diffusion (extracellular to periplasm)
   Pyruvate [extracellular space] <=> Pyruvate [periplasm]

72. Ribose transport via diffusion (extracellular to periplasm)
   D-Ribose [extracellular space] <=> D-Ribose [periplasm]

73. Sulfite transport via diffusion (extracellular to periplasm)
   Sulfite [extracellular space] <=> Sulfite [periplasm]

74. Sulfate transport via diffusion (extracellular to periplasm)
   Sulfate [extracellular space] <=> Sulfate [periplasm]

75. Succinate transport via diffusion (extracellular to periplasm)
   Succinate [extracellular space] <=> Succinate [periplasm]

76. D-tartrate transport via diffusion (extracellular to periplasm)
   D-tartrate [extracellular space] <=> D-tartrate [periplasm]

77. L-tryptophan transport via diffusion (extracellular to periplasm)
   L-Tryptophan [extracellular space] <=> L-Tryptophan [periplasm]

78. Thiosulfate transport via diffusion (extracellular to periplasm)
   Thiosulfate [extracellular space] <=> Thiosulfate [periplasm]

79. Tetracycline transport via diffusion (extracellular to periplasm)
   Tetracycline [extracellular space] <=> Tetracycline [periplasm]

80. L-tyrosine transport via diffusion (extracellular to periplasm), EC 3.4.21.-
   L-Tyrosine [extracellular space] <=> L-Tyrosine [periplasm]
   Genes: G_PA14_32270

81. Urea transport via diffusion (extracellular to periplasm)
   Urea [extracellular space] <=> Urea [periplasm]

82. L-valine transport via diffusion (extracellular to periplasm)
   L-Valine [extracellular space] <=> L-Valine [periplasm]

83. Xanthine transport via diffusion (extracellular to periplasm)
   Xanthine [extracellular space] <=> Xanthine [periplasm]

84. Zinc (Zn+2) transport via diffusion (extracellular to periplasm)
   Zinc [extracellular space] <=> Zinc [periplasm]

85. L-asparagine transport via diffusion (extracellular to periplasm)
   L-Asparagine [extracellular space] <=> L-Asparagine [periplasm]

86. Arsenite transport via diffusion (extracellular to periplasm)
   Arsenite [extracellular space] <=> Arsenite [periplasm]

87. L-glutamine transport via diffusion (extracellular to periplasm)
   L-Glutamine [extracellular space] <=> L-Glutamine [periplasm]

88. D-Malate transport via diffusion (extracellular to periplasm)
   D-Malate [extracellular space] <=> D-Malate [periplasm]

89. Deoxyinosine transport via diffusion (extracellular to periplasm)
   Deoxyinosine [extracellular space] <=> Deoxyinosine [periplasm]

90. Cytidine transport via diffusion (extracellular to periplasm)
   Cytidine [extracellular space] <=> Cytidine [periplasm]

91. Thiamine transport via diffusion (extracellular to periplasm)
   Thiamin [extracellular space] <=> Thiamin [periplasm]

92. Deoxyguanosine transport via diffusion (extracellular to periplasm)
   Deoxyguanosine [extracellular space] <=> Deoxyguanosine [periplasm]

93. L-ascorbate transport via diffusion (extracellular to periplasm)
   L-Ascorbate [extracellular space] <=> L-Ascorbate [periplasm]

94. D-gluconate transport via diffusion (extracellular to periplasm)
   D-Gluconate [extracellular space] <=> D-Gluconate [periplasm]

95. H2s transport via diffusion (extracellular to periplasm)
   Hydrogen sulfide [extracellular space] <=> Hydrogen sulfide [periplasm]

96. L-methionine transport via diffusion (extracellular to periplasm)
   L-Methionine [extracellular space] <=> L-Methionine [periplasm]

97. Uracil transport via diffusion (extracellular to periplasm)
   Uracil [extracellular space] <=> Uracil [periplasm]

98. Shikimate transport via diffusion (extracellular to periplasm)
   Shikimate [extracellular space] <=> Shikimate [periplasm]

99. D-methionine transport via diffusion (extracellular to periplasm)
   D-Methionine [extracellular space] <=> D-Methionine [periplasm]

100. Oxygen transport via diffusion (extracellular to periplasm)
   O2 [extracellular space] <=> O2 [periplasm]
   Genes: G_PA_s0001

101. L-serine transport via diffusion (extracellular to periplasm)
   L-Serine [extracellular space] <=> L-Serine [periplasm]

102. Ornithine transport via diffusion (extracellular to periplasm)
   Ornithine [extracellular space] <=> Ornithine [periplasm]

103. Butyrate transport via diffusion (extracellular to periplasm)
   Butyrate (n-C4:0) [extracellular space] <=> Butyrate (n-C4:0) [periplasm]

104. D-Alanine transport via diffusion (extracellular to periplasm)
   D-Alanine [extracellular space] <=> D-Alanine [periplasm]

105. Nitrate transport via diffusion (extracellular to periplasm)
   Nitrate [extracellular space] <=> Nitrate [periplasm]

106. Glycolate transport via diffusion (extracellular to periplasm)
   Glycolate [periplasm] => Glycolate [extracellular space]

107. Hydrogen peroxide transport via diffusion (external)
   H2O2 [extracellular space] <=> Hydrogen peroxide [periplasm]

108. Tyramine transport via diffusion (extracellular to periplasm)
   Tyramine [extracellular space] <=> Tyramine [periplasm]

109. Acetoacetate transport via diffusion (extracellular to periplasm)
   Acetoacetate [extracellular space] <=> Acetoacetate [periplasm]

110. Beta-alanine transport via diffusion (extracellular to periplasm)
   Beta-Alanine [extracellular space] <=> Beta-Alanine [periplasm]

111. D-fructose transport via diffusion (extracellular to periplasm)
   D-Fructose [extracellular space] <=> D-Fructose [periplasm]
   Genes: G_PA14_23030 or G_PA14_23030

112. Putrescine transport via diffusion (extracellular to periplasm)
   Putrescine [extracellular space] <=> Putrescine [periplasm]

113. Spermidine transport via diffusion (extracellular to periplasm)
   Spermidine [extracellular space] <=> Spermidine [periplasm]

114. Sucrose transport transport via diffusion (extracellular to periplasm)
   Sucrose [extracellular space] <=> Sucrose [periplasm]

Genes: G_PA14_54520, G_PA_s0001, G_PA14_23030, G_PA14_02020, G_PA14_21620, G_PA14_29220, G_PA14_32270